One subsystem of C_difficile_630 (cumbof/muODE), a genome-scale metabolic model of an organism or community that the file does not name: 16 reactions and 14 genes.

reaction | equation | compartment | EC | gene rule | PMID
lactoyl-CoA:propanoate CoA-transferase | Propionate + Lactoyl-CoA <-> H+ + L-Lactate + Propionyl-CoA | cytosol | 2.8.3.1, 2.8.3.8 | NC_009089_1_2770 and NC_009089_1_2771 | -
Acetyl-CoA:propanoate CoA-transferase | Acetyl-CoA + Propionate <-> Acetate + Propionyl-CoA | cytosol | 2.8.3.1, 2.8.3.8 | NC_009089_1_2770 and NC_009089_1_2771 | -
Butanoyl-CoA:acetate CoA-transferase | Acetate + Butyryl-CoA <-> Acetyl-CoA + Butyrate | cytosol | 2.8.3.1, 2.8.3.8 | NC_009089_1_2770 and NC_009089_1_2771 | -
Acetoacetyl-CoA:acetate CoA-transferase | Acetate + Acetoacetyl-CoA <-> Acetyl-CoA + Acetoacetate | cytosol | 2.8.3.1, 2.8.3.8 | NC_009089_1_2770 and NC_009089_1_2771 | -
acetyl-CoA: 4-hydroxybutanoate CoA transferase | Acetyl-CoA + 4-Hydroxybutanoate -> Acetate + 4-Hydroxybutyryl-CoA | cytosol | 2.8.3.- | NC_009089_1_2427 | -
rxn03798 | Acetate + Lactoyl-CoA <-> H+ + L-Lactate + Acetyl-CoA | cytosol | 2.8.3.1, 2.8.3.8 | NC_009089_1_2770 and NC_009089_1_2771 | -
3-hydroxy-5-oxohexanoyl-CoA:acetate CoA-transferase | H+ + Acetyl-CoA + 3-Hydroxy-5-oxohexanoate <-> Acetate + 3-Hydroxy-5-oxohexanoyl-CoA | cytosol | 2.8.3.1, 2.8.3.8 | NC_009089_1_2770 and NC_009089_1_2771 | -
Acyl-CoA:acetate CoA-transferase | Acetate + Acyl-CoA -> H+ + Acetyl-CoA + Alkanate | cytosol | 2.8.3.1, 2.8.3.8 | NC_009089_1_2770 and NC_009089_1_2771 | -
Acetyl-CoA:hexanoate-CoA transferase | Acetyl-CoA + Hexanoate <-> Acetate + Hexanoyl-CoA | cytosol | 2.8.3.1, 2.8.3.8 | NC_009089_1_2770 and NC_009089_1_2771 | -
4-hydroxybutanoyl-CoA hydro-lyase | 4-Hydroxybutyryl-CoA -> H2O + 3-Butenoyl-CoA | cytosol | 4.2.1.120 | NC_009089_1_2429 | -
4-hydroxybutanoyl-CoA dehydratase | 4-Hydroxybutyryl-CoA -> H2O + Crotonyl-CoA | cytosol | 4.2.1.120 | NC_009089_1_2429 | -
Butyryl-CoA dehydrogenase (Etf complex) | 2 NADH + Crotonyl-CoA + 2 Oxidizedferredoxin -> 2 NAD + Butyryl-CoA + 2 Reducedferredoxin | cytosol | 1.3.1.109 | NC_009089_1_1081 or NC_009089_1_1082 or NC_009089_1_1203 or NC_009089_1_413 or NC_009089_1_414 or NC_009089_1_820 or NC_009089_1_821 | -
4-Hydroxybutanoate:NAD+ oxidoreductase | NAD + 4-Hydroxybutanoate <-> H+ + NADH + 4-Oxobutanoate | cytosol | 1.1.1.61 | NC_009089_1_2426 | -
4-Aminobutanoate:2-oxoglutarate aminotransferase | 2-Oxoglutarate + GABA <-> L-Glutamate + 4-Oxobutanoate | cytosol | 2.6.1.19 | NC_009089_1_2242 | -
L-Glutamate:NAD+ oxidoreductase (deaminating) | H2O + NAD + L-Glutamate <-> H+ + NH3 + NADH + 2-Oxoglutarate | cytosol | 1.4.1.2 | NC_009089_1_192 | -
beta-alanine:2-oxoglutarate aminotransferase | 2-Oxoglutarate + beta-Alanine <-> L-Glutamate + 3-Oxopropanoate | cytosol | 2.6.1.19 | NC_009089_1_2242 | -

Genes: NC_009089_1_192, NC_009089_1_2242, NC_009089_1_2770, NC_009089_1_2771, NC_009089_1_2426, NC_009089_1_2427, NC_009089_1_2429, NC_009089_1_1081, NC_009089_1_1082, NC_009089_1_1203, NC_009089_1_413, NC_009089_1_414, NC_009089_1_820, NC_009089_1_821

Subsystem: 4-aminobutanoate degradation V